Lactobacillus paracasei strain B2 (Tjmoutinho/Lactobacillus): Methane metabolism
Organism: Lacticaseibacillus paracasei
4 reactions and 9 genes.
The model file names no subsystems; reactions are grouped by the subsystem or pathway that their identifiers have in BiGG, VMH, KEGG or MetaCyc, so a group may be only a fragment of its pathway.

1. D-arabino-hex-3-ulose-6-phosphate isomerase (rxn03644_c), EC 5.3.1.27
   D-arabino-6-Phospho-hex-3-ulose ⇌ D-fructose-6-phosphate  (cytosol)
   Genes: 1597_._135_._peg_._1672 or 1597_._135_._peg_._667

2. ATP:D-fructose-6-phosphate 1-phosphotransferase (rxn00545_c), EC 2.7.1.11
   ATP + D-fructose-6-phosphate ⇌ ADP + H+ + D-fructose-1,6-bisphosphate  (cytosol)
   Genes: 1597_._135_._peg_._2300 or 1597_._135_._peg_._2610

3. D-Fructose-1,6-bisphosphate 1-phosphohydrolase (rxn00549_c), EC 3.1.3.11
   H2O + D-fructose-1,6-bisphosphate → Phosphate + D-fructose-6-phosphate  (cytosol)
   Genes: 1597_._135_._peg_._1491 or 1597_._135_._peg_._2611

4. D-fructose-1,6-bisphosphate D-glyceraldehyde-3-phosphate-lyase (glycerone-phosphate-forming) (rxn00786_c), EC 4.1.2.13
   D-fructose-1,6-bisphosphate ⇌ Glycerone-phosphate + Glyceraldehyde3-phosphate  (cytosol)
   Genes: 1597_._135_._peg_._1619 or 1597_._135_._peg_._2959 or 1597_._135_._peg_._3030